Cardiolipin Biosynthesis CL(10:0/16:0/i-20:0/25:0) (SMP0178357)

Organism: Homo sapiens
Category: Metabolic

Summary
Cardiolipin (CL) is an important component of the inner mitochondrial membrane where it constitutes about 20% of the total lipid composition. It is essential for the optimal function of numerous enzymes that are involved in mitochondrial energy metabolism (Wikipedia). Cardiolipin biosynthesis occurs mainly in the mitochondria, but there also exists an alternative synthesis route for CDP-diacylglycerol that takes place in the endoplasmic reticulum. This second route may supplement this pathway. All membrane-localized enzymes are coloured dark green in the image. First, dihydroxyacetone phosphate (or glycerone phosphate) from glycolysis is used by the cytosolic enzyme glycerol-3-phosphate dehydrogenase [NAD(+)] to synthesize sn-glycerol 3-phosphate. Second, the mitochondrial outer membrane enzyme glycerol-3-phosphate acyltransferase esterifies an acyl-group to the sn-1 position of sn-glycerol 3-phosphate to form 1-acyl-sn-glycerol 3-phosphate (lysophosphatidic acid or LPA). Third, the enzyme 1-acyl-sn-glycerol-3-phosphate acyltransferase converts LPA into phosphatidic acid (PA or 1,2-diacyl-sn-glycerol 3-phosphate) by esterifying an acyl-group to the sn-2 position of the glycerol backbone. PA is then transferred to the inner mitochondrial membrane to continue cardiolipin synthesis. Fourth, magnesium-dependent phosphatidate cytidylyltransferase catalyzes the conversion of PA into CDP-diacylglycerol. Fifth, CDP-diacylglycerol--glycerol-3-phosphate 3-phosphatidyltransferase synthesizes phosphatidylglycerophosphate (PGP). Sixth, phosphatidylglycerophosphatase and protein-tyrosine phosphatase dephosphorylates PGP to form phosphatidylglycerol (PG). Last, cardiolipin synthase catalyzes the synthesis of cardiolipin by transferring a phosphatidyl group from a second CDP-diacylglycerol to PG. It requires a divalent metal cation cofactor.

References
PMID 16678169, PMID 21173190, PMID 22409430, PMID 18238778, PMID 24549054, PMID 7772607, PMID 14702039, PMID 17974005